Path2Models BMID000000141420: Tyrosine metabolism
Organism: Pseudonocardia dioxanivorans (strain ATCC 55486 / DSM 44775 / JCM 13855 / CB1190)
24 reactions and 47 genes.
The model assigns no subsystems; reactions are grouped by the KEGG pathway of their KEGG reaction, so a group may be only a fragment of its pathway. Arrows are two-way because the pipeline did not curate directions.

reaction | equation | compartment | EC | gene rule | PMID
MNXR4910_i: Succinate-semialdehyde:NADP+ oxidoreductase | 2 H(+) + succinate(2-) + NADPH <=> 4-oxobutanoate + H2O + NADP(+) | intracellular | 1.2.1.16, 1.2.1.79 | Psed_1151 or Psed_3350 or Psed_6458 or MetaCyc_GHMF_6512_MONOMER | -
MNXR4909_i: Succinate-semialdehyde:NAD+ oxidoreductase | 2 H(+) + NADH(2-) + succinate(2-) <=> 4-oxobutanoate + H2O + NAD(+) | intracellular | 1.2.1.16, 1.2.1.24 | Psed_1151 or Psed_3350 or Psed_6458 or MetaCyc_GHMF_1173_MONOMER or MetaCyc_GHMF_3386_MONOMER | -
MNXR111_i: 3,4-dihydroxyphenylethyleneglycol:NAD+ oxidoreductase | 3,4-dihydroxyphenylethyleneglycol + NAD(+) <=> H(+) + NADH(2-) + 3,4-dihydroxymandelaldehyde | intracellular | 1.1.1.1 | Psed_0131 or Psed_1492 or Psed_4985 or Psed_5453 or Psed_5866 or MetaCyc_GHMF_1516_MONOMER or MetaCyc_GHMF_1734_MONOMER or MetaCyc_GHMF_2298_MONOMER or MetaCyc_GHMF_4361_MONOMER or MetaCyc_GHMF_4570_MONOMER or MetaCyc_GHMF_5041_MONOMER or MetaCyc_GHMF_6590_MONOMER or MetaCyc_GHMF_307_MONOMER | -
MNXR117_i: 3,4-Dihydroxymandelaldehyde:NAD+ oxidoreductase | H(+) + H(+) + NADH(2-) + 3,4-dihydroxymandelate <=> 3,4-dihydroxymandelaldehyde + H2O + NAD(+) | intracellular | 1.2.1.3, 1.2.1.5 | MetaCyc_GHMF_2732_MONOMER | -
MNXR10295_i: 4-hydroxyphenylacetate,NADH:oxygen oxidoreductase (3-hydroxylating) | H2O + (3,4-dihydroxyphenyl)acetate + NAD(+) <=> H(+) + NADH(2-) + dioxygen + 4-hydroxyphenylacetate | intracellular | 1.14.14.9 | Psed_0216 or Psed_2279 or Psed_6066 | -
MNXR15304_i: 3-Hydroxyphenylacetate,NADH:oxygen oxidoreductase (3-hydroxylating) | H2O + (3,4-dihydroxyphenyl)acetate + NAD(+) <=> H(+) + NADH(2-) + 3-hydroxyphenylacetate + dioxygen | intracellular | 1.14.14.9 | Psed_0216 or Psed_2279 or Psed_6066 | -
MNXR15629_i: 4-Hydroxyphenylethanol:NAD+ oxidoreductase | H(+) + NADH(2-) + (4-hydroxyphenyl)acetaldehyde <=> 2-(4-hydroxyphenyl)ethanol + NAD(+) | intracellular | 1.1.1.1, 1.1.1.90 | MetaCyc_GHMF_1516_MONOMER or MetaCyc_GHMF_1734_MONOMER or MetaCyc_GHMF_2298_MONOMER or MetaCyc_GHMF_4361_MONOMER or MetaCyc_GHMF_4570_MONOMER or MetaCyc_GHMF_5041_MONOMER or MetaCyc_GHMF_6590_MONOMER or MetaCyc_GHMF_307_MONOMER | -
MNXR115_i: 3,4-Dihydroxyphenylacetaldehyde:NAD+ oxidoreductase | 2 H(+) + NADH(2-) + (3,4-dihydroxyphenyl)acetate <=> 3,4-dihydroxyphenylacetaldehyde + H2O + NAD(+) | intracellular | 1.2.1.29, 1.2.1.3, 1.2.1.5 | MetaCyc_GHMF_2732_MONOMER | -
MNXR222_i: 4-(2-Aminoethyl)-1,2-benzenediol:oxygen oxidoreductase(deaminating)(flavin-containing) | H2O + dopamine + dioxygen <=> 3,4-dihydroxyphenylacetaldehyde + NH4(+) + hydrogen peroxide | intracellular | 1.4.3.21, 1.4.3.4, 1.4.3.6, 1.4.9.2 | Psed_3749 or Psed_6426 | -
MNXR5174_i: Tyramine:oxygen oxidoreductase(deaminating)(flavin-containing) | H2O + dioxygen + tyramine <=> NH4(+) + hydrogen peroxide + (4-hydroxyphenyl)acetaldehyde | intracellular | 1.4.3.21, 1.4.3.22, 1.4.3.4, 1.4.3.6, 1.4.9.2 | Psed_3749 or Psed_6426 | -
MNXR14134_i: L-Tyrosine:oxygen oxidoreductase (deaminating) | H(+) + H2O + dioxygen + L-tyrosine zwitterion <=> H(+) + NH4(+) + 3-(4-hydroxyphenyl)pyruvate + hydrogen peroxide | intracellular | 1.4.3.2 | Psed_0234 or Psed_2849 or Psed_2930 or Psed_6012 | -
MNXR120_i: 4-Hydroxyphenylpyruvate:oxygen oxidoreductase (hydroxylating,decarboxylating) | CO(2) + homogentisate <=> 3-(4-hydroxyphenyl)pyruvate + dioxygen | intracellular | 1.13.11.27 | Psed_1410 or MetaCyc_GHMF_1434_MONOMER | -
MNXR32524_i: L-tyrosine:2-oxoglutarate aminotransferase | 2-oxoglutarate + L-tyrosine zwitterion <=> 3-(4-hydroxyphenyl)pyruvate + L-glutamate | intracellular | 2.6.1.1, 2.6.1.5, 2.6.1.57, 2.6.1.9 | Psed_6012 or Psed_0234 or Psed_2849 or Psed_2930 | -
MNXR18726_i: L-tyrosine:pyruvate aminotransferase | pyruvate + L-tyrosine zwitterion <=> 3-(4-hydroxyphenyl)pyruvate + L-alanine zwitterion | intracellular | 2.6.1.58 | Psed_0234 or Psed_2849 or Psed_2930 or Psed_6012 | -
MNXR7211_i: Gentisate:oxygen 1,2-oxidoreductase (decyclizing) | H(+) + 3-maleylpyruvate <=> dioxygen + 2,5-dihydroxybenzoate | intracellular | 1.13.11.4 | Psed_4249 or Psed_5068 | -
MNXR2959_i: Homogentisate:oxygen 1,2-oxidoreductase (decyclizing) | H(+) + 4-maleylacetoacetate <=> homogentisate + dioxygen | intracellular | 1.13.11.5 | Psed_6345 or MetaCyc_GHMF_6399_MONOMER | -
MNXR177_i: 3-Methoxy-4-hydroxyphenylglycolaldehyde:NAD+ oxidoreductase | 2 H(+) + NADH(2-) + vanillylmandelate <=> 3-methoxy-4-hydroxyphenylglycolaldehyde + H2O + NAD(+) | intracellular | 1.2.1.3, 1.2.1.5 | MetaCyc_GHMF_2732_MONOMER | -
MNXR59271_i: 4-hydroxy-2-oxo-heptandioate succinate semialdehyde-lyase (pyruvate-forming) | 4-oxobutanoate + pyruvate <=> 4-hydroxy-2-ketopimelate | intracellular | 4.1.2.-, 4.1.2.n4 | Psed_2262 or Psed_3128 | -
MNXR159_i: 3,4-Dihydroxy-L-phenylalanine carboxy-lyase | H(+) + L-dopa zwitterion <=> CO(2) + dopamine | intracellular | 4.1.1.25, 4.1.1.28 | Psed_3994 or MetaCyc_GHMF_4034_MONOMER | -
MNXR5171_i: L-tyrosine carboxy-lyase (tyramine-forming) | H(+) + L-tyrosine zwitterion <=> CO(2) + tyramine | intracellular | 4.1.1.25, 4.1.1.28 | Psed_3994 | -
MNXR15471_i: 3-Maleylpyruvate cis-trans-isomerase | 3-maleylpyruvate <=> 3-fumarylpyruvate | intracellular | 5.2.1.2, 5.2.1.4 | Psed_5063 | -
MNXR14732_i: 3-fumarylpyruvate fumarylhydrolase | H2O + 3-fumarylpyruvate <=> H(+) + pyruvate + fumarate(2-) | intracellular | 3.7.1.-, 3.7.1.20, 3.7.1.5 | Psed_3977 or Psed_5067 | -
MNXR2339_i: 4-fumarylacetoacetate fumarylhydrolase | H2O + 4-fumarylacetoacetate(2-) <=> H(+) + acetoacetate + fumarate(2-) | intracellular | 3.7.1.2 | Psed_0643 or MetaCyc_GHMF_3945_MONOMER or MetaCyc_GHMF_4987_MONOMER or MetaCyc_GHMF_661_MONOMER | -
MNXR41372_i: R03943 | H(+) + S-adenosyl-L-homocysteine + Hordenine <=> S-adenosyl-L-methionine + N-methyltyraminium | intracellular | 2.1.1.- | Psed_3065 | -